Cell wall biosynthesis in Acinetobacter baumannii AB 1650 8
Subsystem of AGORA2 Acinetobacter baumannii AB 1650 8, a genome-scale metabolic model of Acinetobacter baumannii AB 1650 8, version 2.01. It holds 35 reactions and 19 genes.

1. Ethanolamine ammonia-lyase (ETHAAL), EC 4.3.1.7
   Ethanolamine -> Acetaldehyde + Ammonium  (cytosol)
   Genes: B746_RS0118090 or B746_RS0118095
   Rhea 15316; KEGG R00749; MetaNetX MNXR97968

2. glucosamine-1-phosphate N-acetyltransferase (G1PACT), EC 2.3.1.157
   Acetyl-CoA + D-Glucosamine 1-phosphate -> N-Acetyl-D-glucosamine 1-phosphate + Coenzyme A + proton  (cytosol)
   Genes: 1221250.3.3299_5_4.peg
   MetaNetX MNXR2417

3. glutamine synthetase (uaaAgld) (GLNSP1), EC 6.3.1.2
   ATP + Ammonium + Undecaprenyl-diphospho-N-acetylmuramoyl-(N-acetylglucosamine)-L-alanyl-D-glutamyl-L-lysyl-D-alanyl-D-alanine -> ADP + proton + hydrogenphosphate + Undecaprenyl-diphospho-N-acetylmuramoyl-(N-acetylglucosamine)-L-alanyl-D-glutaminyl-L-lysyl-D-alanyl-D-alanine  (cytosol)
   Genes: B746_RS0116465
   MetaNetX MNXR83019

4. 3-hydroxybutyryl-CoA dehydrogenase (HBCD), EC 1.1.1.157
   3-hydroxyadipyl-CoA + Nicotinamide adenine dinucleotide -> 2 proton + Nicotinamide adenine dinucleotide - reduced + 3-Oxoadipyl-CoA  (cytosol)

5. Hexadecanoyl(palmitoyl)-glycerol-3-phosphate O-acyltransferase (HDG3PACT)
   Glycerol 3-phosphate + fa6coa,Iso-C16:0 CoA Isohexadecanoyl-CoA <-> 1-hexadecanoyl-sn-glycerol 3-phosphate + Coenzyme A  (cytosol)
   Genes: B746_RS0109315
   MetaNetX MNXR80496

6. phosphoglucosamine mutase (PGAMT), EC 5.4.2.10
   D-Glucosamine 1-phosphate <-> D-Glucosamine 6-phosphate  (cytosol)
   Genes: 1221250.3.2170_3.peg
   MetaNetX MNXR4183

7. Polyglycerol-phosphate alpha-glucosyltransferase (PGPGT)
   Prenol-45n teichoic acid + 45 UDPglucose <-> 45 proton + Prenol-45n teichoic acid-glucose substituted + 45 UDP  (cytosol)
   Genes: B746_RS0106020
   MetaNetX MNXR80491

8. Stearoyl-glycerol-3-phosphate O-acyltransferase (SGAT)
   Glycerol 3-phosphate + Stearoyl-CoA (n-C18:0CoA) -> 1-octadecanoyl-sn-glycerol 3-phosphate + Coenzyme A  (cytosol)
   Genes: B746_RS0109315
   MetaNetX MNXR92341

9. Tetradecanoyl-CoA(myristoyl)-glycerol-3-phosphate O-acyltransferase (TDG3PACT)
   Glycerol 3-phosphate + Tetradecanoyl-CoA (n-C14:0CoA) <-> 1-tetradecanoyl-sn-glycerol 3-phosphate + Coenzyme A  (cytosol)
   Genes: B746_RS0109315
   MetaNetX MNXR28660

10. DTDP-4-Dehydrorhamnose 3, 5-Epimerase (TDPDRE), EC 5.1.3.13
   dTDP-4-dehydro-6-deoxy-alpha-D-glucose(2-) -> dTDP-4-dehydro-6-deoxy-L-mannose(2-)  (cytosol)
   MetaNetX MNXR74752

11. Myristoyl-lipoteichoic acid synthesis n=24 linked glucose substituted (TECA2S140)
   Myristoyllipoteichoic acid (n=24), linked, unsubstituted + 24 UDPglucose <-> 24 proton + Myristoyllipoteichoic acid (n=24), linked, glucose substituted + 24 UDP  (cytosol)
   Genes: B746_RS0106020
   MetaNetX MNXR80535

12. Palmitoyl-lipoteichoic acid synthesis n=24 linked glucose substituted (TECA2S160)
   Palmitoyllipoteichoic acid (n=24), linked, unsubstituted + 24 UDPglucose <-> 24 proton + Palmitoyllipoteichoic acid (n=24), linked, glucose substituted + 24 UDP  (cytosol)
   Genes: B746_RS0106020
   MetaNetX MNXR80534

13. Stearoyl-lipoteichoic acsd synthesis n=24 linked glucose substituted (TECA2S180)
   Stearoyllipoteichoic acid (n=24), linked, unsubstituted + 24 UDPglucose <-> 24 proton + Stearoyllipoteichoic acid (n=24), linked, glucose substituted + 24 UDP  (cytosol)
   Genes: B746_RS0106020
   MetaNetX MNXR80536

14. Anteisopentadecanoyl-lipoteichoic acid synthesis n=24 linked glucose substituted (TECA2SAI15)
   Anteisopentadecanoyllipoteichoic acid (n=24), linked, unsubstituted + 24 UDPglucose <-> Anteisopentadecanoyllipoteichoic acid (n=24), linked, glucose substituted + 24 proton + 24 UDP  (cytosol)
   Genes: B746_RS0106020
   MetaNetX MNXR80541

15. Anteisoheptadecanoyl-lipoteichoic acid synthesis n=24 linked glucose substituted (TECA2SAI17)
   Anteisoheptadecanoyllipoteichoic acid (n=24), linked, unsubstituted + 24 UDPglucose <-> Anteisoheptadecanoyllipoteichoic acid (n=24), linked, glucose substituted + 24 proton + 24 UDP  (cytosol)
   Genes: B746_RS0106020
   MetaNetX MNXR80538

16. Isotetradecanoyl-lipoteichoic acid synthesis n=24 linked glucose substituted (TECA2SI14)
   Isotetradecanoyllipoteichoic acid (n=24), linked, unsubstituted + 24 UDPglucose <-> 24 proton + Isotetradecanoyllipoteichoic acid (n=24), linked, glucose substituted + 24 UDP  (cytosol)
   Genes: B746_RS0106020
   MetaNetX MNXR80539

17. Isopentadecanoyl-lipoteichoic acid synthesis n=24 linked glucose substituted (TECA2SI15)
   Isopentadecanoyllipoteichoic acid (n=24), linked, unsubstituted + 24 UDPglucose <-> 24 proton + Isopentadecanoyllipoteichoic acid (n=24), linked, glucose substituted + 24 UDP  (cytosol)
   Genes: B746_RS0106020
   MetaNetX MNXR80540

18. Isohexadecanoyl-lipoteichoic acid synthesis n=24 linked glucose substituted (TECA2SI16)
   Isohexadecanoyllipoteichoic acid (n=24), linked, unsubstituted + 24 UDPglucose <-> 24 proton + Isohexadecanoyllipoteichoic acid (n=24), linked, glucose substituted + 24 UDP  (cytosol)
   Genes: B746_RS0106020
   MetaNetX MNXR80542

19. Isoheptadecanoyl-lipoteichoic acid synthesis n=24 linked glucose substituted (TECA2SI17)
   Isoheptadecanoyllipoteichoic acid (n=24), linked, unsubstituted + 24 UDPglucose <-> 24 proton + Isoheptadecanoyllipoteichoic acid (n=24), linked, glucose substituted + 24 UDP  (cytosol)
   Genes: B746_RS0106020
   MetaNetX MNXR80537

20. teichuronic acid n=45 unlinked GalNAc-GlcA repeated (TEICH45)
   45 UDP-N-acetyl-D-galactosamine(2-) + 45 UDP-D-glucuronate <-> 45 proton + teichuronic acid (GlcA + GalNac, 45 repeating unit) + 45 UDP + 45 UMP  (cytosol)
   Genes: unknown gene and B746_RS0107955 and unknown genes
   MetaNetX MNXR67395

21. UDP-N-acetylenolpyruvoylglucosamine reductase (UAPGR), EC 1.1.1.158
   proton + Nicotinamide adenine dinucleotide phosphate - reduced + UDP-N-acetyl-3-O-(1-carboxyvinyl)-D-glucosamine -> Nicotinamide adenine dinucleotide phosphate + UDP-N-acetylmuramate  (cytosol)
   Genes: B746_RS0106565
   MetaNetX MNXR55988

22. UDP-N-acetylmuramoyl-L-alanine synthetase (UAMAS), EC 6.3.2.8
   L-alanine + ATP + UDP-N-acetylmuramate -> ADP + proton + hydrogenphosphate + UDP-N-acetylmuramoyl-L-alanine  (cytosol)
   Genes: B746_RS0111045
   MetaNetX MNXR55986

23. UDP-N-acetylmuramoyl-L-alanyl-D-glutamate synthetase (UAMAGS), EC 6.3.2.9
   ATP + D-Glutamate + UDP-N-acetylmuramoyl-L-alanine -> ADP + proton + hydrogenphosphate + UDP-N-acetylmuramoyl-L-alanyl-D-glutamate  (cytosol)
   Genes: B746_RS0100400
   MetaNetX MNXR5205

24. UDP-N-acetylmuramoyl-L-alanyl-D-glutamyl-meso-2,6-diaminopimelate synthetase (UAAGDS), EC 6.3.2.13
   meso-2,6-Diaminoheptanedioate + ATP + UDP-N-acetylmuramoyl-L-alanyl-D-glutamate -> ADP + proton + hydrogenphosphate + UDP-N-acetylmuramoyl-L-alanyl-D-gamma-glutamyl-meso-2,6-diaminopimelate  (cytosol)
   Genes: B746_RS0102560
   MetaNetX MNXR5186

25. UDP-N-acetylmuramoyl-L-alanyl-D-glutamyl-meso-2,6-diaminopimeloyl-D-alanyl-D-alanine synthetase (UGMDDS), EC 6.3.2.15
   D-Alanyl-D-alanine + ATP + UDP-N-acetylmuramoyl-L-alanyl-D-gamma-glutamyl-meso-2,6-diaminopimelate -> ADP + proton + hydrogenphosphate + UDP-N-acetylmuramoyl-L-alanyl-D-glutamyl-meso-2,6-diaminopimeloyl-D-alanyl-D-alanine  (cytosol)
   MetaNetX MNXR5251

26. phospho-N-acetylmuramoyl-pentapeptide-transferase (meso-2,6-diaminopimelate) (PAPPT3), EC 2.7.8.13
   Undecaprenyl phosphate + UDP-N-acetylmuramoyl-L-alanyl-D-glutamyl-meso-2,6-diaminopimeloyl-D-alanyl-D-alanine -> Undecaprenyl-diphospho-N-acetylmuramoyl-L-alanyl-D-glutamyl-meso-2,6-diaminopimeloyl-D-alanyl-D-alanine + UMP  (cytosol)
   Genes: B746_RS0102570
   MetaNetX MNXR4101

27. UDP-N-acetylglucosamine-N-acetylmuramyl-(pentapeptide)pyrophosphoryl-undecaprenol N-acetylglucosamine transferase (UAGPT3), EC 2.4.1.227
   UDP-N-acetyl-alpha-D-glucosamine(2-) + Undecaprenyl-diphospho-N-acetylmuramoyl-L-alanyl-D-glutamyl-meso-2,6-diaminopimeloyl-D-alanyl-D-alanine -> proton + Undecaprenyl-diphospho-N-acetylmuramoyl-(N-acetylglucosamine)-L-ala-D-glu-meso-2,6-diaminopimeloyl-D-ala-D-ala + UDP  (cytosol)
   Genes: B746_RS0111040
   MetaNetX MNXR55985

28. glutamine synthetase (uaagmda) (GLNSP3), EC 6.3.1.2
   ATP + Ammonium + Undecaprenyl-diphospho-N-acetylmuramoyl-(N-acetylglucosamine)-L-ala-D-glu-meso-2,6-diaminopimeloyl-D-ala-D-ala -> ADP + proton + hydrogenphosphate + Undecaprenyl-diphospho-N-acetylmuramoyl-(N-acetylglucosamine)-L-alanyl-D-glutaminyl-meso-2,6-diaminopimeloyl-D-alanyl-D-alanine  (cytosol)
   Genes: B746_RS0116465
   MetaNetX MNXR83021

29. Peptidoglycan subunit synthesis (PEPGLY)
   Peptidoglycan polymer (n-1 subunits) + proton + Undecaprenyl-diphospho-N-acetylmuramoyl-(N-acetylglucosamine)-L-ala-D-glu-meso-2,6-diaminopimeloyl-D-ala-D-ala -> Peptidoglycan polymer (n subunits) + Carbon dioxide + Undecaprenyl diphosphate  (cytosol)
   Genes: B746_RS0102585 or B746_RS0106840
   MetaNetX MNXR67415

30. undecaprenyl-diphosphatase (UDCPDP), EC 3.6.1.27
   Water + Undecaprenyl diphosphate -> proton + hydrogenphosphate + Undecaprenyl phosphate  (cytosol)
   Genes: B746_RS0117465
   MetaNetX MNXR55989

31. phospho-N-acetylmuramoyl-pentapeptide-transferase (gamma-glutamate) (PAPPT2), EC 2.7.8.13
   UDP-N-acetylmuramoyl-L-alanyl-gamma-D-glutamyl-L-lysyl-D-alanyl-D-alanine + Undecaprenyl phosphate -> Undecaprenyl-diphospho-N-acetylmuramoyl-L-alanyl-gamma-D-glutamyl-L-lysyl-D-alanyl-D-alanine + UMP  (cytosol)
   Genes: B746_RS0102570
   MetaNetX MNXR55822

32. UDP-N-acetylglucosamine-N-acetylmuramyl-(pentapeptide)pyrophosphoryl-undecaprenol N-acetylglucosamine transferase (UAGPT2), EC 2.4.1.227
   Undecaprenyl-diphospho-N-acetylmuramoyl-L-alanyl-gamma-D-glutamyl-L-lysyl-D-alanyl-D-alanine + UDP-N-acetyl-alpha-D-glucosamine(2-) -> proton + Undecaprenyl-diphospho-N-acetylmuramoyl-(N-acetylglucosamine)-L-alanyl-gamma-D-glutamyl-L-lysyl-D-alanyl-D-alanine + UDP  (cytosol)
   Genes: B746_RS0111040
   MetaNetX MNXR55984

33. glutamine synthetase (uaaGgla) (GLNSP2), EC 6.3.1.2
   ATP + Ammonium + Undecaprenyl-diphospho-N-acetylmuramoyl-(N-acetylglucosamine)-L-alanyl-gamma-D-glutamyl-L-lysyl-D-alanyl-D-alanine -> ADP + proton + hydrogenphosphate + Undecaprenyl-diphospho-N-acetylmuramoyl-(N-acetylglucosamine)-L-alanyl-D-isoglutaminyl-L-lysyl-D-alanyl-D-alanine  (cytosol)
   Genes: B746_RS0116465
   MetaNetX MNXR83020

34. Undecaprenyl diphosphate synthase (UDCPDPS), EC 2.5.1.31
   Farnesyl diphosphate + 8 Isopentenyl diphosphate -> 8 Diphosphate + Undecaprenyl diphosphate  (cytosol)
   Genes: B746_RS0118290
   MetaNetX MNXR55990

35. URFGTT, EC 2.1.1.-
   2-Octaprenyl-6-methoxy-1,4-benzoquinone + S-Adenosyl-L-methionine -> 2-Octaprenyl-3-methyl-6-methoxy-1,4-benzoquinone + S-Adenosyl-L-homocysteine + proton  (cytosol)
   Genes: 1221250.3.3103_13.peg
   MetaNetX MNXR56039

Genes: B746_RS0118090, B746_RS0118095, 1221250.3.3299_5_4.peg, B746_RS0116465, B746_RS0109315, B746_RS0102570, B746_RS0102585, B746_RS0106840, 1221250.3.2170_3.peg, B746_RS0106020, B746_RS0107955, B746_RS0102560, B746_RS0111040, B746_RS0100400, B746_RS0111045, B746_RS0106565, B746_RS0117465, B746_RS0118290, 1221250.3.3103_13.peg